# C5-Branched dibasic acid metabolism - Xanthomonas oryzae pv. oryzicola CFBP7342
KEGG pathway xoz00660
Organism: Xanthomonas oryzae pv. oryzicola CFBP7342 (Prokaryotes > Bacteria > other Gammaproteobacteria > Xanthomonas)
Projected from a reference pathway through KEGG orthologs, so not all of it need apply to this organism.
Only part of this genome's gene assignments is listed here.
Class: Metabolism > Carbohydrate metabolism

Isoleucine biosynthesis, pyruvate => 2-oxobutanoate (module M00535, partly present)
1. Pyruvate => (R)-2-Methylmalate. Reaction R07399.
2. (R)-2-Methylmalate <=> 2-Methylmaleate. (R)-2-Methylmalate <=> 2-Methylmaleate + H2O (R03896, EC 4.2.1.35). Catalysed by 3-isopropylmalate/(R)-2-methylmalate dehydratase large subunit: BE73_17635; 3-isopropylmalate/(R)-2-methylmalate dehydratase small subunit: BE73_17630.
3. 2-Methylmaleate <=> D-erythro-3-Methylmalate. 2-Methylmaleate + H2O <=> D-erythro-3-Methylmalate (R03898, EC 4.2.1.35). Catalysed by 3-isopropylmalate/(R)-2-methylmalate dehydratase large subunit: BE73_17635; 3-isopropylmalate/(R)-2-methylmalate dehydratase small subunit: BE73_17630.
4. D-erythro-3-Methylmalate <=> 2-Oxobutanoate. 2-Oxobutanoate + CO2 + NADH + H+ <=> D-erythro-3-Methylmalate + NAD+ (R00994, EC 1.1.1.85). Catalysed by 3-isopropylmalate dehydrogenase: BE73_17620.

Further reactions
* Pyruvate => Parapyruvate. Parapyruvate <=> 2 Pyruvate (R00008, EC 4.1.3.17). Catalysed by 4-hydroxy-4-methyl-2-oxoglutarate aldolase: BE73_22470.
* Pyruvate => (S)-2-Acetolactate. (S)-2-Acetolactate + CO2 <=> 2 Pyruvate (R00226, EC 2.2.1.6). Catalysed by acetolactate synthase I/II/III large subunit: BE73_17600; acetolactate synthase II small subunit: BE73_17605.
* Itaconate <=> Itaconyl-CoA. ATP + Itaconate + CoA <=> ADP + Orthophosphate + Itaconyl-CoA (R02404, EC 6.2.1.5). Catalysed by succinyl-CoA synthetase alpha subunit: BE73_05040; succinyl-CoA synthetase beta subunit: sucC (BE73_05035).
